Pentose phosphate pathway in Escherichia coli UTI89
Subsystem of Escherichia coli UTI89 UPEC (Bhagyasri20/ScRNA_seq), a genome-scale metabolic model of Escherichia coli UTI89. It holds 20 reactions and 19 genes.
The model file names no subsystems; reactions are grouped by the subsystem or pathway that their identifiers have in BiGG, VMH, KEGG or MetaCyc, so a group may be only a fragment of its pathway.

- ATP-energy + D-ribulose => ADP + H+ + D-ribulose 5-phosphate(2-) in the cytosol. D-Ribulokinase, encoded by 364106.8.peg.201. Rhea 17601, 17602; MetaNetX MNXR197755.
- D-ribulose 5-phosphate(2-) <=> D-xylulose 5-phosphate(2-) in the cytosol. Ribulose 5-Phosphate 3-Epimerase (EC 5.1.3.1), encoded by 364106.8.peg.3802. Rhea 13677, 13678; KEGG R01529; MetaNetX MNXR104083.
- Alpha-D-ribose 5-phosphate + D-xylulose 5-phosphate(2-) <=> Glyceraldehyde 3-phosphate + Sedoheptulose 7-phosphate in the cytosol. Transketolase (EC 2.2.1.1), encoded by 364106.8.2795_42.peg or 364106.8.3297_42.peg or 364106.8.4290_42.peg. MetaNetX MNXR206982.
- Glyceraldehyde 3-phosphate + Sedoheptulose 7-phosphate <=> D-Erythrose 4-phosphate + D-Fructose 6-phosphate in the cytosol. Transaldolase (EC 2.2.1.2), encoded by 364106.8.138_41.peg or 364106.8.2794_41.peg. MetaNetX MNXR124173.
- Sedoheptulose 1,7-bisphosphate(4-) <=> Dihydroxyacetone phosphate + D-Erythrose 4-phosphate in the cytosol. Sedoheptulose 1,7-bisphosphate D-glyceraldehyde-3-phosphate-lyase (EC 4.1.2, 4.1.2.13), encoded by 364106.8.peg.2400 or 364106.8.peg.3280. Rhea 30167, 30168; KEGG R01829; MetaNetX MNXR146784.
- D-Erythrose 4-phosphate + D-xylulose 5-phosphate(2-) <=> D-Fructose 6-phosphate + Glyceraldehyde 3-phosphate in the cytosol. Transketolase (EC 2.2.1.1), encoded by 364106.8.2795_42.peg or 364106.8.3297_42.peg or 364106.8.4290_42.peg. MetaNetX MNXR124172.
- 2-deoxy-D-ribose 5-phosphate(2-) <=> Acetaldehyde + Glyceraldehyde 3-phosphate in the cytosol. 2-Deoxy-D-ribose-5-phosphate acetaldehyde-lyase, encoded by 364106.8.peg.5017. Rhea 12821, 12822; KEGG R01066; MetaNetX MNXR153401.
- ATP-energy + Sedoheptulose 7-phosphate => ADP + H+ + Sedoheptulose 1,7-bisphosphate(4-) in the cytosol. ATPSedoheptulose 7-phosphate 1-phosphotransferase (EC 2.7.1, 2.7.1.11), encoded by 364106.8.peg.4389. Rhea 31443, 31444; KEGG R01843; MetaNetX MNXR145949.
- Alpha-D-ribose 5-phosphate <=> D-ribulose 5-phosphate(2-) in the cytosol. Ribose-5-Phosphate Isomerase (EC 5.3.1.6), no gene assigned. MetaNetX MNXR206788.
- D-Glucose 6-phosphate <=> Beta-D-glucose-6-Phosphate in the cytosol. Alpha-D-Glucose 6-phosphate ketol-isomerase (EC 5.1.3.15, 5.3.1.9), encoded by 364106.8.peg.4472. MetaNetX MNXR191107.
- 2-Deoxy-D-ribose 1-phosphate <=> 2-deoxy-D-ribose 5-phosphate(2-) in the cytosol. 2-Deoxy-D-Ribose 1-Phosphate 1, 5-Phosphomutase Ec:5.4.2.7, encoded by 364106.8.peg.5019. Rhea 27658, 27659; KEGG R02749; MetaNetX MNXR146101.
- D-gluconate + NADP+ <=> 2-Dehydro-D-gluconate + H+ + NADPH in the cytosol. D-gluconate:NAPD oxidoreductase, encoded by 364106.8.peg.4006. MetaNetX MNXR204943.
- D-Glucose 6-phosphate + NADP+ => 6-phospho-D-glucono-1,5-lactone + H+ + NADPH in the cytosol. Glucose 6-phosphate dehydrogenase, encoded by 364106.8.peg.2090. Rhea 15841, 15842; KEGG R00835; MetaNetX MNXR192434.
- 6-phospho-D-glucono-1,5-lactone + H2O => 6-Phospho-D-gluconate + H+ in the cytosol. 6-Phosphogluconolactonase (EC 3.1.1.31), encoded by 364106.8.852_32.peg. Rhea 12556, 12557; KEGG R02035; MetaNetX MNXR188641.
- 6-Phospho-D-gluconate => 2-Dehydro-3-deoxy-D-gluconate 6-phosphate + H2O in the cytosol. 6-phosphogluconate dehydratase (EC 4.2.1.12), encoded by 364106.8.2089_2.peg. Rhea 17277, 17278; KEGG R02036; MetaNetX MNXR97898.
- 2-Dehydro-3-deoxy-D-gluconate 6-phosphate => Glyceraldehyde 3-phosphate + Pyruvate in the cytosol. 2-dehydro-3-deoxy-phosphogluconate aldolase (EC 4.1.2.14, 4.1.2.55), no gene assigned. Rhea 17089, 17090; KEGG R05605; MetaNetX MNXR153444.
- 6-Phospho-D-gluconate + NADP+ => CO2 + NADPH + D-ribulose 5-phosphate(2-) in the cytosol. Phosphogluconate Dehydrogenase (EC 1.1.1.351, 1.1.1.44), encoded by 364106.8.2330_18.peg. Rhea 10116, 10117; KEGG R01528; MetaNetX MNXR100389.
- Beta-D-glucose + Menaquinone 8 <=> Gluconolactone + Menaquinol 8 in the cytosol. Beta-D-Glucose:quinone 1-oxoreductase (menaquinone), encoded by 364106.8.265_17.peg. MetaNetX MNXR204984.
- Beta-D-glucose + Ubiquinone-8 => Gluconolactone + Ubiquinol-8 in the cytosol. Beta-D-Glucose:quinone 1-oxoreductase (ubiquinone), irreversible, encoded by 364106.8.265_17.peg. MetaNetX MNXR181994.
- D-glucose [periplasm] + H2O [periplasm] + Ubiquinone-8 [cytosol] => D-gluconate [periplasm] + H+ [periplasm] + Ubiquinol-8 [cytosol]. Glucose dehydrogenase (ubiquinone-8 as acceptor), periplasmatic, no gene assigned. MetaNetX MNXR100177.

Genes: 364106.8.peg.201, 364106.8.peg.4389, 364106.8.2089_2.peg, 364106.8.peg.2400, 364106.8.peg.3280, 364106.8.peg.4472, 364106.8.852_32.peg, 364106.8.peg.3802, 364106.8.138_41.peg, 364106.8.2794_41.peg, 364106.8.2795_42.peg, 364106.8.3297_42.peg, 364106.8.4290_42.peg, 364106.8.peg.5019, 364106.8.peg.5017, 364106.8.peg.4006, 364106.8.2330_18.peg, 364106.8.peg.2090, 364106.8.265_17.peg